A KEGG organism pathway
Organism: Klebsiella oxytoca CAV1374 (Prokaryotes > Bacteria > Enterobacteria > Klebsiella)
Derived from the reference map by orthology, which does not show that the pathway is active here.

[Reaction sequence 1]
1. Nitrate => Nitrite. Nitrite + Acceptor + H2O <=> Nitrate + Reduced acceptor (R00798, EC 1.7.99.-). Catalysed by nitrate reductase / nitrite oxidoreductase, alpha subunit: narZ (AB185_18780), narZ (AB185_22180); nitrate reductase / nitrite oxidoreductase, beta subunit: narH (AB185_18785), narH (AB185_22175); assimilatory nitrate reductase catalytic subunit: AB185_18740; nitrate reductase gamma subunit: narI (AB185_18795), narI (AB185_22165). Alternatively: Nitrate + Hydroquinone <=> Nitrite + Quinone + H2O (R09497, EC 1.7.5.1). Catalysed by nitrate reductase / nitrite oxidoreductase, alpha subunit: narZ; nitrate reductase / nitrite oxidoreductase, beta subunit: narH; nitrate reductase gamma subunit: narI.
2. Nitrite => Ammonia. Ammonia + 3 NAD+ + 2 H2O <=> Nitrite + 3 NADH + 3 H+ (R00787, EC 1.7.1.15, 1.7.1.4). Catalysed by nitrite reductase [NAD(P)H]: AB185_18735; nitrite reductase (NADH) large subunit: AB185_09205; nitrite reductase (NADH) small subunit: nirD (AB185_09200).

[Further reactions]
- Nitrogen => Ammonia. 16 ATP + Nitrogen + 8 Reduced ferredoxin + 8 H+ + 16 H2O <=> 16 Orthophosphate + 16 ADP + 8 Oxidized ferredoxin + 2 Ammonia + Hydrogen (R05185, EC 1.18.6.1). Catalysed by nitrogenase molybdenum-iron protein alpha chain: AB185_17030; nitrogenase iron protein NifH: nifH (AB185_17035); nitrogenase molybdenum-iron protein beta chain: AB185_17025.

The pathway described above: Nitrogen cycle - Klebsiella oxytoca CAV1374
KEGG pathway koc01310
Class: Pathway map

[Modules complete in this genome]
- Assimilatory nitrate reduction, nitrate => ammonia (M00531)
- Dissimilatory nitrate reduction, nitrate => ammonia (M00530)
- Nitrogen fixation, nitrogen => ammonia (M00175)
